Pyruvate metabolism in Lagierella massiliensis SIT14
Subsystem of EMBL GEMs Lagierella massiliensis SIT14, a genome-scale metabolic model of Lagierella massiliensis SIT14. It holds 5 reactions and 2 genes.
The model file names no subsystems; reactions are grouped by the subsystem or pathway that their identifiers have in BiGG, VMH, KEGG or MetaCyc, so a group may be only a fragment of its pathway.

- Acetate + ATP ⇌ Acetyl phosphate + ADP in the cytosol. Acetate kinase (EC 2.7.2.15), encoded by WP_055079275.1.
- Acetyl-CoA + Phosphate ⇌ Acetyl phosphate + CoA in the cytosol. Phosphotransacetylase (EC 2.3.1.8), encoded by WP_055077826.1.
- Acetol + H+ + NADPH → (S)-Propane-1,2-diol + NADP+ in the cytosol. Aldose reductase (acetol), no gene assigned.
- D-Lactate + NAD+ ⇌ H+ + NADH + Pyruvate in the cytosol. D-lactate dehydrogenase (EC 1.1.1.28), no gene assigned.
- H+ + H2O + 1.5 O2 + Phosphate + Pyruvate → Acetyl phosphate + CO2 + 2 Hydrogen peroxide in the cytosol. Pyruvate Oxidase (2), no gene assigned.

Genes: WP_055079275.1, WP_055077826.1